Glucosinolate biosynthesis in Magnetospirillum magneticum (strain AMB-1 / ATCC 700264)
Subsystem of Path2Models BMID000000141680, a genome-scale metabolic model of Magnetospirillum magneticum (strain AMB-1 / ATCC 700264). It holds 3 reactions and 2 genes.
The model assigns no subsystems; reactions are grouped by the KEGG pathway of their KEGG reaction, so a group may be only a fragment of its pathway. Arrows are two-way because the pipeline did not curate directions.

1. L-Valine:2-oxoglutarate aminotransferase (MNXR32586_i), EC 2.6.1.42, 2.6.1.6
   3-methyl-2-oxobutanoate + L-glutamate <=> L-valine zwitterion + 2-oxoglutarate  (intracellular)
   Genes: amb0551 or MetaCyc_GJNU_556_MONOMER

2. L-Isoleucine:2-oxoglutarate aminotransferase (MNXR31743_i), EC 2.6.1.42, 2.6.1.67
   2-oxoglutarate + L-isoleucine zwitterion <=> (S)-3-methyl-2-oxovalerate + L-glutamate  (intracellular)
   Genes: amb0551 or MetaCyc_GJNU_556_MONOMER

3. L-Leucine:2-oxoglutarate aminotransferase (MNXR31792_i), EC 2.6.1.42, 2.6.1.6, 2.6.1.67
   4-methyl-2-oxopentanoate + L-glutamate <=> L-leucine zwitterion + 2-oxoglutarate  (intracellular)
   Genes: amb0551 or MetaCyc_GJNU_556_MONOMER